Transport, Inner Membrane in Escherichia coli (genome 562.10888) (part 2 of 2)
Subsystem of BiGGr 562_10888, a genome-scale metabolic model of Escherichia coli (genome 562.10888). It holds 301 reactions and 276 genes.
The model file names no subsystems; reactions are grouped by the subsystem or pathway that their identifiers have in BiGG, VMH, KEGG or MetaCyc, so a group may be only a fragment of its pathway.

160. isethionate transport via ABC system (periplasm)
   ATP(4-) [cytosol] + H2O [cytosol] + isethionate [periplasm] -> ADP(3-) [cytosol] + hydron [cytosol] + isethionate [cytosol] + phosphate [cytosol]
   Genes: (OOACHKCM_00188 and OOACHKCM_00189 and OOACHKCM_00190) or (OOACHKCM_00768 and OOACHKCM_00769 and OOACHKCM_00771)

161. Na+/myo-inositol symporter (periplasm)
   myo-inositol [periplasm] + sodium(1+) [periplasm] -> myo-inositol [cytosol] + sodium(1+) [cytosol]
   Genes: OOACHKCM_03665

162. L-methionine R-oxide transport via ABC system (periplasm)
   ATP(4-) [cytosol] + H2O [cytosol] + L-methionine (R)-S-oxide [periplasm] -> ADP(3-) [cytosol] + hydron [cytosol] + L-methionine (R)-S-oxide [cytosol] + phosphate [cytosol]

163. methanesulfonate transport via ABC system (periplasm)
   ATP(4-) [cytosol] + H2O [cytosol] + methanesulfonate [periplasm] -> ADP(3-) [cytosol] + hydron [cytosol] + methanesulfonate [cytosol] + phosphate [cytosol]
   Genes: OOACHKCM_00768 and OOACHKCM_00771 and OOACHKCM_00769

164. maltose transport via ABC system (periplasm), EC 3.6.3.19
   ATP(4-) [cytosol] + H2O [cytosol] + maltose [periplasm] -> ADP(3-) [cytosol] + hydron [cytosol] + maltose [cytosol] + phosphate [cytosol]
   Genes: OOACHKCM_04034 and OOACHKCM_04037 and OOACHKCM_04033 and OOACHKCM_04035

165. Mannose-6-phosphate transport via phosphate antiport (periplasm)
   alpha-D-mannose 6-phosphate(2-) [periplasm] + 2 phosphate [cytosol] -> alpha-D-mannose 6-phosphate(2-) [cytosol] + 2 phosphate [periplasm]
   Genes: OOACHKCM_03651

166. 2-O-alpha-mannosyl-D-glycerate transport via PEP:Pyr PTS (periplasm)
   2-(alpha-D-mannosyl)-D-glycerate [periplasm] + phosphonatoenolpyruvate [cytosol] -> 2-O-(6-phospho-alpha-D-mannosyl)-D-glycerate [cytosol] + pyruvate [cytosol]
   Genes: OOACHKCM_02269 and OOACHKCM_00523 and OOACHKCM_02270

167. Cobinamide transport via ABC system (uptake, periplasm), EC 3.6.3.33
   ATP(4-) [cytosol] + cobinamide [periplasm] + H2O [cytosol] -> ADP(3-) [cytosol] + cobinamide [cytosol] + hydron [cytosol] + phosphate [cytosol]
   Genes: OOACHKCM_01563 and OOACHKCM_04574 and OOACHKCM_01561

168. mannitol transport via PEP:Pyr PTS (periplasm)
   D-mannitol [periplasm] + phosphonatoenolpyruvate [cytosol] -> D-mannitol 1-phosphate(2-) [cytosol] + pyruvate [cytosol]
   Genes: (OOACHKCM_02269 and OOACHKCM_03525 and OOACHKCM_02270) or (OOACHKCM_02269 and OOACHKCM_02854 and OOACHKCM_02853 and OOACHKCM_02270) or (OOACHKCM_02269 and OOACHKCM_02574 and OOACHKCM_02572 and OOACHKCM_02573 and OOACHKCM_02270)

169. NMN permease (periplasm)
   NMN(-) [periplasm] -> NMN(-) [cytosol]
   Genes: OOACHKCM_00544

170. Pantothenate sodium symporter (periplasm)
   sodium(1+) [periplasm] + (R)-pantothenate [periplasm] -> sodium(1+) [cytosol] + (R)-pantothenate [cytosol]
   Genes: OOACHKCM_03187

171. L-proline transport via ABC system (periplasm)
   ATP(4-) [cytosol] + H2O [cytosol] + L-proline [periplasm] -> ADP(3-) [cytosol] + hydron [cytosol] + phosphate [cytosol] + L-proline [cytosol]
   Genes: OOACHKCM_02548 and OOACHKCM_02549 and OOACHKCM_02550

172. Na+/Proline-L symporter (periplasm)
   sodium(1+) [periplasm] + L-proline [periplasm] -> sodium(1+) [cytosol] + L-proline [cytosol]
   Genes: OOACHKCM_00851

173. putrescine transport via ABC system (periplasm), EC 3.6.3.31
   ATP(4-) [cytosol] + H2O [cytosol] + 1,4-butanediammonium [periplasm] -> ADP(3-) [cytosol] + hydron [cytosol] + phosphate [cytosol] + 1,4-butanediammonium [cytosol]
   Genes: (OOACHKCM_00669 and OOACHKCM_00670 and OOACHKCM_00672 and OOACHKCM_00671) or (OOACHKCM_01271 and OOACHKCM_01273 and OOACHKCM_01272 and OOACHKCM_01274) or (OOACHKCM_01007 and OOACHKCM_01008 and OOACHKCM_01006 and OOACHKCM_01005)

174. Adenosylcobalamin transport via ABC system (periplasm)
   cobamamide [periplasm] + ATP(4-) [cytosol] + H2O [cytosol] -> cobamamide [cytosol] + ADP(3-) [cytosol] + hydron [cytosol] + phosphate [cytosol]
   Genes: OOACHKCM_01561 and OOACHKCM_04574 and OOACHKCM_01563

175. L-carnitine transport via ABC system (periplasm)
   ATP(4-) [cytosol] + (R)-carnitine [periplasm] + H2O [cytosol] -> ADP(3-) [cytosol] + (R)-carnitine [cytosol] + hydron [cytosol] + phosphate [cytosol]
   Genes: OOACHKCM_02550 and OOACHKCM_02548 and OOACHKCM_02549

176. crotonobetaine transport via ABC system (periplasm)
   ATP(4-) [cytosol] + (E)-4-(trimethylammonio)but-2-enoate [periplasm] + H2O [cytosol] -> ADP(3-) [cytosol] + (E)-4-(trimethylammonio)but-2-enoate [cytosol] + hydron [cytosol] + phosphate [cytosol]
   Genes: OOACHKCM_02549 and OOACHKCM_02548 and OOACHKCM_02550

177. D-ribose transport via ABC system (periplasm), EC 3.6.3.17
   ATP(4-) [cytosol] + H2O [cytosol] + D-ribofuranose [periplasm] -> ADP(3-) [cytosol] + hydron [cytosol] + phosphate [cytosol] + D-ribofuranose [cytosol]
   Genes: (OOACHKCM_04237 and OOACHKCM_04235 and OOACHKCM_04236 and OOACHKCM_04238) or (OOACHKCM_03741 and OOACHKCM_03742 and OOACHKCM_03740 and OOACHKCM_03739) or (OOACHKCM_04094 and OOACHKCM_04092 and OOACHKCM_04093)

178. Glycerol-3-phosphate : phosphate antiporter (periplasm)
   sn-glycerol 3-phosphate(2-) [periplasm] + phosphate [cytosol] -> sn-glycerol 3-phosphate(2-) [cytosol] + phosphate [periplasm]
   Genes: OOACHKCM_02106

179. glycolate transport via sodium symport (periplasm)
   glycolate [periplasm] + sodium(1+) [periplasm] -> glycolate [cytosol] + sodium(1+) [cytosol]
   Genes: OOACHKCM_04071

180. glycerol transport via channel (periplasm)
   glycerol [cytosol] <-> glycerol [periplasm]
   Genes: OOACHKCM_03920

181. H2O transport via diffusion (periplasm)
   H2O [periplasm] <-> H2O [cytosol]
   Genes: OOACHKCM_00690

182. L-glutamine transport via ABC system (periplasm), EC 3.6.3.21
   ATP(4-) [cytosol] + L-glutamine [periplasm] + H2O [cytosol] -> ADP(3-) [cytosol] + L-glutamine [cytosol] + hydron [cytosol] + phosphate [cytosol]
   Genes: OOACHKCM_00606 and OOACHKCM_00604 and OOACHKCM_00605

183. L-glutamate transport via ABC system (periplasm), EC 3.6.3.21
   ATP(4-) [cytosol] + L-glutamate(1-) [periplasm] + H2O [cytosol] -> ADP(3-) [cytosol] + L-glutamate(1-) [cytosol] + hydron [cytosol] + phosphate [cytosol]
   Genes: OOACHKCM_00451 and OOACHKCM_00453 and OOACHKCM_00452 and OOACHKCM_00450

184. L-histidine transport via ABC system (periplasm), EC 3.6.3.21
   ATP(4-) [cytosol] + H2O [cytosol] + L-histidine zwitterion [periplasm] -> ADP(3-) [cytosol] + hydron [cytosol] + L-histidine zwitterion [cytosol] + phosphate [cytosol]
   Genes: OOACHKCM_02167 and OOACHKCM_02166 and OOACHKCM_02168 and OOACHKCM_02169

185. Na+/glutamate symport (periplasm)
   L-glutamate(1-) [periplasm] + sodium(1+) [periplasm] -> L-glutamate(1-) [cytosol] + sodium(1+) [cytosol]
   Genes: OOACHKCM_03580

186. Glyceraldehyde facilitated diffusion (periplasm)
   D-glyceraldehyde [periplasm] <-> D-glyceraldehyde [cytosol]
   Genes: OOACHKCM_03920

187. D-glucose transport via PEP:Pyr PTS (periplasm)
   D-glucopyranose [periplasm] + phosphonatoenolpyruvate [cytosol] -> D-glucopyranose 6-phosphate(2-) [cytosol] + pyruvate [cytosol]
   Genes: (OOACHKCM_01470 and OOACHKCM_02269 and OOACHKCM_02271 and OOACHKCM_02270) or (OOACHKCM_00983 and OOACHKCM_02270 and OOACHKCM_02269 and OOACHKCM_02271) or (OOACHKCM_01663 and OOACHKCM_02269 and OOACHKCM_01662 and OOACHKCM_01661 and OOACHKCM_02270)

188. Urea transport via facilitate diffusion (periplasm)
   carbamimidic acid [periplasm] <-> carbamimidic acid [cytosol]
   Genes: OOACHKCM_03920

189. sn-Glycerol 3-phosphate transport via ABC system (periplasm), EC 3.6.3.20
   ATP(4-) [cytosol] + sn-glycerol 3-phosphate(2-) [periplasm] + H2O [cytosol] -> ADP(3-) [cytosol] + sn-glycerol 3-phosphate(2-) [cytosol] + hydron [cytosol] + phosphate [cytosol]
   Genes: OOACHKCM_03366 and OOACHKCM_03365 and OOACHKCM_03367 and OOACHKCM_03364

190. D-galactose transport via ABC system (periplasm), EC 3.6.3.17
   ATP(4-) [cytosol] + alpha-D-galactose [periplasm] + H2O [cytosol] -> ADP(3-) [cytosol] + alpha-D-galactose [cytosol] + hydron [cytosol] + phosphate [cytosol]
   Genes: (OOACHKCM_02021 and OOACHKCM_02022 and OOACHKCM_02023) or (OOACHKCM_04235 and OOACHKCM_04237 and OOACHKCM_04236 and OOACHKCM_04238)

191. arsenite efflux via ATP hydrolysis (periplasm), EC 3.6.3.16
   arsenite(3-) [cytosol] + ATP(4-) [cytosol] + H2O [cytosol] -> ADP(3-) [cytosol] + arsenite(3-) [periplasm] + hydron [cytosol] + phosphate [cytosol]
   Genes: OOACHKCM_03418

192. cellobiose transport via PEP:Pyr PTS
   cellobiose [extracellular space] + phosphonatoenolpyruvate [cytosol] -> 6-phosphonato-beta-D-glucosyl-(1->4)-D-glucose(2-) [cytosol] + pyruvate [cytosol]
   Genes: (OOACHKCM_02585 and OOACHKCM_02270 and OOACHKCM_02269) or (OOACHKCM_02270 and OOACHKCM_01591 and OOACHKCM_01590 and OOACHKCM_01589 and OOACHKCM_02269)

193. D-mannose transport via PEP:Pyr PTS (periplasm)
   D-mannopyranose [periplasm] + phosphonatoenolpyruvate [cytosol] -> alpha-D-mannose 6-phosphate(2-) [cytosol] + pyruvate [cytosol]
   Genes: OOACHKCM_01663 and OOACHKCM_01662 and OOACHKCM_01661 and OOACHKCM_02270 and OOACHKCM_02269

194. maltose transport via PEP:Pyr PTS (periplasm)
   maltose [periplasm] + phosphonatoenolpyruvate [cytosol] -> alpha-maltose 6'-phosphate(2-) [cytosol] + pyruvate [cytosol]
   Genes: OOACHKCM_01470 and OOACHKCM_02271 and OOACHKCM_02269 and OOACHKCM_02270

195. D-cysteine uptake via ABC system (periplasm)
   ATP(4-) [cytosol] + D-cysteine zwitterion [periplasm] + H2O [cytosol] -> ADP(3-) [cytosol] + D-cysteine zwitterion [cytosol] + hydron [cytosol] + phosphate [cytosol]

196. D-glucose transport via ABC system (periplasm), EC 3.6.3.17
   ATP(4-) [cytosol] + D-glucopyranose [periplasm] + H2O [cytosol] -> ADP(3-) [cytosol] + D-glucopyranose [cytosol] + hydron [cytosol] + phosphate [cytosol]
   Genes: OOACHKCM_02022 and OOACHKCM_02021 and OOACHKCM_02023

197. O-Acetyl-L-serine export via facilitated transport
   O-acetyl-L-serine [cytosol] -> O-acetyl-L-serine [periplasm]
   Genes: OOACHKCM_02430 or OOACHKCM_01371

198. sn-glycerol-3-phosphoglycerol transport via ABC system (periplasm)
   ATP(4-) [cytosol] + sn-glycero-3-phosphoglycerol(1-) [periplasm] + H2O [cytosol] -> ADP(3-) [cytosol] + sn-glycero-3-phosphoglycerol(1-) [cytosol] + hydron [cytosol] + phosphate [cytosol]
   Genes: OOACHKCM_03364 and OOACHKCM_03365 and OOACHKCM_03367 and OOACHKCM_03366

199. sn-glycerol-3-phosphoethanolamine transport via ABC system (periplasm)
   ATP(4-) [cytosol] + 1-(sn-glycero-3-O-phosphonato)-1D-myo-inositol [periplasm] + H2O [cytosol] -> ADP(3-) [cytosol] + 1-(sn-glycero-3-O-phosphonato)-1D-myo-inositol [cytosol] + hydron [cytosol] + phosphate [cytosol]
   Genes: OOACHKCM_03364 and OOACHKCM_03365 and OOACHKCM_03367 and OOACHKCM_03366

200. sn-glycerol-3-phosphoserine transport via ABC system (periplasm)
   ATP(4-) [cytosol] + sn-glycero-3-phosphoserine(1-) [periplasm] + H2O [cytosol] -> ADP(3-) [cytosol] + sn-glycero-3-phosphoserine(1-) [cytosol] + hydron [cytosol] + phosphate [cytosol]
   Genes: OOACHKCM_03364 and OOACHKCM_03365 and OOACHKCM_03367 and OOACHKCM_03366

201. phosphatidate transport via ABC system (n-C16:0, periplasm)
   ATP(4-) [cytosol] + H2O [cytosol] + 1,2-dihexadecanoyl-sn-glycerol-3-phosphate(2-) [cytosol] -> ADP(3-) [cytosol] + hydron [cytosol] + 1,2-dihexadecanoyl-sn-glycerol-3-phosphate(2-) [periplasm] + phosphate [cytosol]
   Genes: OOACHKCM_00749

202. D-alanyl-D-alanine (DalaDala) transport via ABC system (periplasm)
   D-alanyl-D-alanine zwitterion [periplasm] + ATP(4-) [cytosol] + H2O [cytosol] -> ADP(3-) [cytosol] + D-alanyl-D-alanine zwitterion [cytosol] + hydron [cytosol] + phosphate [cytosol]
   Genes: (OOACHKCM_03464 and OOACHKCM_03462 and OOACHKCM_03463 and OOACHKCM_03460 and OOACHKCM_03461) or (OOACHKCM_01318 and OOACHKCM_01317 and OOACHKCM_01314 and OOACHKCM_01316 and OOACHKCM_01315)

203. sn-glycerol-3-phosphoethanolamine transport via ABC system (periplasm)
   ATP(4-) [cytosol] + glycerophosphatidylethanolamine [periplasm] + H2O [cytosol] -> ADP(3-) [cytosol] + glycerophosphatidylethanolamine [cytosol] + hydron [cytosol] + phosphate [cytosol]
   Genes: OOACHKCM_03364 and OOACHKCM_03365 and OOACHKCM_03367 and OOACHKCM_03366

204. sn-glycerol-3-phosphocholine transport via ABC system (periplasm)
   ATP(4-) [cytosol] + choline alfoscerate [periplasm] + H2O [cytosol] -> ADP(3-) [cytosol] + choline alfoscerate [cytosol] + hydron [cytosol] + phosphate [cytosol]
   Genes: OOACHKCM_03364 and OOACHKCM_03365 and OOACHKCM_03367 and OOACHKCM_03366

205. 1,2 diacylglycerol transport via flipping (periplasm to cytoplasm, n-C14:1)
   1,2-di-(7Z-tetradecenoyl)-sn-glycerol [periplasm] -> 1,2-di-(7Z-tetradecenoyl)-sn-glycerol [cytosol]

206. L-Prolinylglycine (Pro-Gly) transport via ABC system (periplasm)
   ATP(4-) [cytosol] + H2O [cytosol] + L-prolinylglycine zwitterion [periplasm] -> ADP(3-) [cytosol] + hydron [cytosol] + phosphate [cytosol] + L-prolinylglycine zwitterion [cytosol]
   Genes: OOACHKCM_03464 and OOACHKCM_03462 and OOACHKCM_03460 and OOACHKCM_03461 and OOACHKCM_03463

207. Fructose transport via PEP:Pyr PTS (f6p generating) (periplasm)
   beta-D-fructofuranose [periplasm] + phosphonatoenolpyruvate [cytosol] -> beta-D-fructofuranose 6-phosphate(2-) [cytosol] + pyruvate [cytosol]
   Genes: OOACHKCM_01662 and OOACHKCM_01661 and OOACHKCM_02270 and OOACHKCM_01663 and OOACHKCM_02269

208. Glucose-6-phosphate transport via phosphate antiport (periplasm)
   D-glucopyranose 6-phosphate(2-) [periplasm] + 2 phosphate [cytosol] -> D-glucopyranose 6-phosphate(2-) [cytosol] + 2 phosphate [periplasm]
   Genes: OOACHKCM_03651

209. (S)-Propane-1,2-diol facilitated transport (periplasm)
   (S)-propane-1,2-diol [periplasm] <-> (S)-propane-1,2-diol [cytosol]

210. D-glucosamine transport via PEP:Pyr PTS (periplasm)
   2-ammonio-2-deoxy-D-glucopyranose [periplasm] + phosphonatoenolpyruvate [cytosol] -> alpha-D-glucosamine 6-phosphate(1-) [cytosol] + pyruvate [cytosol]
   Genes: OOACHKCM_02269 and OOACHKCM_02270 and OOACHKCM_01663 and OOACHKCM_01661 and OOACHKCM_01662

211. (R)-Propane-1,2-diol facilitated transport (periplasm)
   (R)-propane-1,2-diol [periplasm] <-> (R)-propane-1,2-diol [cytosol]

212. KDO(2)-lipid IV A transport via ABC system (periplasm)
   ATP(4-) [cytosol] + H2O [cytosol] + (KDO)2-lipid IVA(6-) [cytosol] -> ADP(3-) [cytosol] + hydron [cytosol] + (KDO)2-lipid IVA(6-) [periplasm] + phosphate [cytosol]
   Genes: OOACHKCM_00749

213. Fructose-6-phosphate transport via phosphate antiport (periplasm)
   beta-D-fructofuranose 6-phosphate(2-) [periplasm] + 2 phosphate [cytosol] -> beta-D-fructofuranose 6-phosphate(2-) [cytosol] + 2 phosphate [periplasm]
   Genes: OOACHKCM_03651

214. propanal transport via channel (periplasm)
   propanal [cytosol] <-> propanal [periplasm]

215. D-Glucosamine 6-phosphate transport via phosphate antiport (periplasm)
   alpha-D-glucosamine 6-phosphate(1-) [periplasm] + 2 phosphate [cytosol] -> alpha-D-glucosamine 6-phosphate(1-) [cytosol] + 2 phosphate [periplasm]
   Genes: OOACHKCM_03651

216. phosphatidylethanolamine transport via ABC system (n-C16:0, periplasm)
   ATP(4-) [cytosol] + H2O [cytosol] + 1,2-dihexadecanoyl-sn-glycero-3-phosphoethanolamine zwitterion [cytosol] -> ADP(3-) [cytosol] + hydron [cytosol] + 1,2-dihexadecanoyl-sn-glycero-3-phosphoethanolamine zwitterion [periplasm] + phosphate [cytosol]
   Genes: OOACHKCM_00749

217. 1,2 diacylglycerol transport via flipping (periplasm to cytoplasm, n-C14:0)
   1,2 ditetradecanoylglycerol [periplasm] -> 1,2 ditetradecanoylglycerol [cytosol]

218. 1,2 diacylglycerol transport via flipping (periplasm to cytoplasm, n-C16:0)
   1,2-dipalmitoyl-sn-glycerol [periplasm] -> 1,2-dipalmitoyl-sn-glycerol [cytosol]

219. 1,2 diacylglycerol transport via flipping (periplasm to cytoplasm, n-C18:0)
   1,2-dioctadecanoyl-sn-glycerol [periplasm] -> 1,2-dioctadecanoyl-sn-glycerol [cytosol]

220. phosphatidate transport via ABC system (n-C14:0, periplasm)
   ATP(4-) [cytosol] + H2O [cytosol] + 1,2-dimyrsitoylphosphatidate(2-) [cytosol] -> ADP(3-) [cytosol] + hydron [cytosol] + 1,2-dimyrsitoylphosphatidate(2-) [periplasm] + phosphate [cytosol]
   Genes: OOACHKCM_00749

221. 1,2 diacylglycerol transport via flipping (periplasm to cytoplasm, n-C12:0)
   1,2-dilauroyl-sn-glycerol [periplasm] -> 1,2-dilauroyl-sn-glycerol [cytosol]

222. 2-Acyl-sn-glycero-3-phosphoethanolamine (n-C14:0) transporter via facilitated diffusion (periplasm)
   PE(0:0/14:0) [periplasm] -> PE(0:0/14:0) [cytosol]
   Genes: OOACHKCM_02739

223. 2-Acyl-sn-glycero-3-phosphoethanolamine (n-C16:0) transporter via facilitated diffusion (periplasm)
   2-hexadecanoyl-sn-glycero-3-phosphoethanolamine zwitterion [periplasm] -> 2-hexadecanoyl-sn-glycero-3-phosphoethanolamine zwitterion [cytosol]
   Genes: OOACHKCM_02739

224. 2-Acyl-sn-glycero-3-phosphoethanolamine (n-C18:0) transporter via facilitated diffusion (periplasm)
   2-octadecanoyl-sn-glycero-3-phosphoethanolamine [periplasm] -> 2-octadecanoyl-sn-glycero-3-phosphoethanolamine [cytosol]
   Genes: OOACHKCM_02739

225. phosphatidylethanolamine transport via ABC system (n-C18:0, periplasm)
   ATP(4-) [cytosol] + H2O [cytosol] + 1,2-distearoylphosphatidylethanolamine zwitterion [cytosol] -> ADP(3-) [cytosol] + hydron [cytosol] + 1,2-distearoylphosphatidylethanolamine zwitterion [periplasm] + phosphate [cytosol]
   Genes: OOACHKCM_00749

226. L-Cysteinylglycine (Cys-Gly) transport via ABC system (periplasm)
   ATP(4-) [cytosol] + L-cysteinylglycine zwitterion [periplasm] + H2O [cytosol] -> ADP(3-) [cytosol] + L-cysteinylglycine zwitterion [cytosol] + hydron [cytosol] + phosphate [cytosol]
   Genes: OOACHKCM_03464 and OOACHKCM_03462 and OOACHKCM_03463 and OOACHKCM_03460 and OOACHKCM_03461

227. 1,2 diacylglycerol transport via flipping (periplasm to cytoplasm, n-C16:1)
   1,2-di-palmitoleoyl-2-sn-glycerol [periplasm] -> 1,2-di-palmitoleoyl-2-sn-glycerol [cytosol]

228. 1,2 diacylglycerol transport via flipping (periplasm to cytoplasm, n-C18:1)
   1,2-di-[(11Z)-octadecenoyl]glycerol [periplasm] -> 1,2-di-[(11Z)-octadecenoyl]glycerol [cytosol]

229. Na+/Propionate symporter (periplasm)
   sodium(1+) [periplasm] + propionate [periplasm] -> sodium(1+) [cytosol] + propionate [cytosol]
   Genes: OOACHKCM_00851

230. D-xylonate reversible tranposrt (periplasm)
   D-xylonate [periplasm] <-> D-xylonate [cytosol]

231. 2-Deoxy-D-glucose transport via PEP:Pyr PTS (periplasm)
   2-deoxy-D-glucopyranose [periplasm] + phosphonatoenolpyruvate [cytosol] -> 2-deoxy-D-glucopyranose 6-phosphate(2-) [cytosol] + pyruvate [cytosol]
   Genes: OOACHKCM_02269 and OOACHKCM_01661 and OOACHKCM_01663 and OOACHKCM_02270 and OOACHKCM_01662

232. arbutin transport via PEP:Pyr PTS (periplasm)
   hydroquinone O-beta-D-glucopyranoside [periplasm] + phosphonatoenolpyruvate [cytosol] -> arbutin 6-phosphate(2-) [cytosol] + pyruvate [cytosol]
   Genes: (OOACHKCM_03708 and OOACHKCM_02270 and OOACHKCM_02269) or (OOACHKCM_02585 and OOACHKCM_02270 and OOACHKCM_02269)

233. pyridoxal import
   pyridoxal [periplasm] -> pyridoxal [cytosol]

234. Na+/ 2,3-Dioxo-L-gulonate symport (periplasm)
   2,3-diketogulonate [periplasm] + sodium(1+) [periplasm] -> 2,3-diketogulonate [cytosol] + sodium(1+) [cytosol]
   Genes: OOACHKCM_03502 and OOACHKCM_03504 and OOACHKCM_03503

235. pyridoxine import
   pyridoxine [periplasm] -> pyridoxine [cytosol]

236. pyridoxamine import
   pyridoxaminium(1+) [periplasm] -> pyridoxaminium(1+) [cytosol]

237. chitobiose transport via PEP:Pyr PTS (periplasm)
   N,N'-diacetylchitobiose [periplasm] + phosphonatoenolpyruvate [cytosol] -> diacetylchitobiose-6'-phosphate(2-) [cytosol] + pyruvate [cytosol]
   Genes: OOACHKCM_01591 and OOACHKCM_01590 and OOACHKCM_01589 and OOACHKCM_02269 and OOACHKCM_02270

238. F- efflux transport
   fluoride [cytosol] -> fluoride [periplasm]
   Genes: OOACHKCM_00423

239. 2,3-dihydroxypropane 1-sulfonate transporter
   3-sulfopropanediol(1-) [cytosol] -> 3-sulfopropanediol(1-) [periplasm]
   Genes: OOACHKCM_03864

240. sulfoquinovose transporter
   6-sulfo-alpha-D-quinovose(1-) [periplasm] -> 6-sulfo-alpha-D-quinovose(1-) [cytosol]
   Genes: OOACHKCM_03863

241. Quinate transport (periplasm)
   (-)-quinic acid [periplasm] <-> (-)-quinic acid [cytosol]

242. sn-Glycerol 2-phosphate transport via ABC system (periplasm)
   ATP(4-) [cytosol] + glycerol 2-phosphate(2-) [periplasm] + H2O [cytosol] -> ADP(3-) [cytosol] + glycerol 2-phosphate(2-) [cytosol] + hydron [cytosol] + phosphate [cytosol]
   Genes: OOACHKCM_03364 and OOACHKCM_03367 and OOACHKCM_03365 and OOACHKCM_03366

243. cystine efflux transport
   L-cystine [cytosol] -> L-cystine [periplasm]
   Genes: OOACHKCM_03940

244. pseudouridine transport via permease
   pseudouridine [periplasm] -> pseudouridine [cytosol]
   Genes: OOACHKCM_02037

245. Methane Transport(periplasm)
   methane [cytosol] -> methane [periplasm]

246. copper transport out via permease (no H+)
   copper(1+) [cytosol] -> copper(1+) [periplasm]
   Genes: OOACHKCM_03216 or OOACHKCM_00287 or OOACHKCM_01198 or OOACHKCM_00373 or OOACHKCM_04167 or OOACHKCM_02840 or OOACHKCM_00603

247. CO2 transporter via diffusion (periplasm)
   CO2 [periplasm] <-> CO2 [cytosol]
   Genes: none (spontaneous)

248. acetaldehyde reversible transport (periplasm)
   acetaldehyde [periplasm] <-> acetaldehyde [cytosol]
   Genes: none (spontaneous)

249. formaldehyde transport via diffusion (periplasm)
   formaldehyde [periplasm] <-> formaldehyde [cytosol]
   Genes: none (spontaneous)

250. h2s transport (periplasm)
   hydrogen sulfide [cytosol] -> hydrogen sulfide [periplasm]
   Genes: none (spontaneous)

251. hydrogen transport diffusion (periplasm)
   dihydrogen [periplasm] <-> dihydrogen [cytosol]
   Genes: none (spontaneous)

252. Methanol reversible transport via diffusion (periplasm)
   methanol [periplasm] <-> methanol [cytosol]
   Genes: none (spontaneous)

253. ethanol reversible transport via diffusion (periplasm)
   ethanol [periplasm] <-> ethanol [cytosol]
   Genes: none (spontaneous)

254. Dimethyl sulfoxide transport via diffusion (periplasm)
   dimethyl sulfoxide [periplasm] <-> dimethyl sulfoxide [cytosol]
   Genes: none (spontaneous)

255. Galactitol transport via PEP:Pyr PTS (periplasm)
   galactitol [periplasm] + phosphonatoenolpyruvate [cytosol] -> galactitol 1-phosphate(2-) [cytosol] + pyruvate [cytosol]
   Genes: GAP

256. methylpshophonic acid abc transporter
   ATP(4-) [cytosol] + H2O [cytosol] + methylphosphonate(1-) [periplasm] -> ADP(3-) [cytosol] + hydron [cytosol] + methylphosphonate(1-) [cytosol] + phosphate [cytosol]
   Genes: GAP

257. L-valine transport via ABC system (periplasm)
   ATP(4-) [cytosol] + H2O [cytosol] + L-valine zwitterion [periplasm] -> ADP(3-) [cytosol] + hydron [cytosol] + phosphate [cytosol] + L-valine zwitterion [cytosol]
   Genes: OOACHKCM_03371 and OOACHKCM_03370 and OOACHKCM_03374 and OOACHKCM_03369 and OOACHKCM_03368

258. L-valine transport out via proton antiport (periplasm)
   hydron [periplasm] + L-valine zwitterion [cytosol] -> hydron [cytosol] + L-valine zwitterion [periplasm]
   Genes: (OOACHKCM_02553 and OOACHKCM_02552) or OOACHKCM_04148

259. L-valine reversible transport via proton symport (periplasm)
   hydron [periplasm] + L-valine zwitterion [periplasm] -> hydron [cytosol] + L-valine zwitterion [cytosol]
   Genes: OOACHKCM_00219

260. L-alanine transport via ABC system (periplasm)
   L-alanine [periplasm] + ATP(4-) [cytosol] + H2O [cytosol] -> ADP(3-) [cytosol] + L-alanine [cytosol] + hydron [cytosol] + phosphate [cytosol]
   Genes: OOACHKCM_03368 and OOACHKCM_03370 and OOACHKCM_03369 and OOACHKCM_03374 and OOACHKCM_03371

261. L-alanine export via facilited diffusion
   L-alanine [cytosol] -> L-alanine [periplasm]
   Genes: OOACHKCM_02541

262. L-alanine transport in via sodium symport (periplasm)
   L-alanine [periplasm] + sodium(1+) [periplasm] -> L-alanine [cytosol] + sodium(1+) [cytosol]
   Genes: OOACHKCM_04426

263. L-alanine transport in via proton symport (periplasm)
   L-alanine [periplasm] + hydron [periplasm] -> L-alanine [cytosol] + hydron [cytosol]
   Genes: OOACHKCM_04217 or OOACHKCM_04137

264. L-cysteine uptake via ABC system (periplasm), EC 3.6.3.21
   ATP(4-) [cytosol] + L-cysteine zwitterion [periplasm] + H2O [cytosol] -> ADP(3-) [cytosol] + L-cysteine zwitterion [cytosol] + hydron [cytosol] + phosphate [cytosol]
   Genes: OOACHKCM_01763 and OOACHKCM_01765 and OOACHKCM_01762

265. L-cysteine export via ABC system (cytoplasm to periplasm), EC 3.6.3.21
   ATP(4-) [cytosol] + L-cysteine zwitterion [cytosol] + H2O [cytosol] -> ADP(3-) [cytosol] + L-cysteine zwitterion [periplasm] + hydron [cytosol] + phosphate [cytosol]
   Genes: OOACHKCM_00721 and OOACHKCM_00720

266. L-cysteine export via facilitated transport
   L-cysteine zwitterion [cytosol] -> L-cysteine zwitterion [periplasm]
   Genes: OOACHKCM_02430 or OOACHKCM_01371

267. L-leucine transport via ABC system (periplasm)
   ATP(4-) [cytosol] + H2O [cytosol] + L-leucine zwitterion [periplasm] -> ADP(3-) [cytosol] + hydron [cytosol] + L-leucine zwitterion [cytosol] + phosphate [cytosol]
   Genes: (OOACHKCM_03369 and OOACHKCM_03374 and OOACHKCM_03371 and OOACHKCM_03368 and OOACHKCM_03370) or (OOACHKCM_03372 and OOACHKCM_03370 and OOACHKCM_03369 and OOACHKCM_03371 and OOACHKCM_03368)

268. L-leucine transport out via proton antiport (periplasm)
   hydron [periplasm] + L-leucine zwitterion [cytosol] -> hydron [cytosol] + L-leucine zwitterion [periplasm]
   Genes: OOACHKCM_01642 or OOACHKCM_04148

269. L-leucine reversible transport via proton symport (periplasm)
   hydron [periplasm] + L-leucine zwitterion [periplasm] -> hydron [cytosol] + L-leucine zwitterion [cytosol]
   Genes: OOACHKCM_00219

270. L-methionine transport via ABC system (periplasm)
   ATP(4-) [cytosol] + H2O [cytosol] + L-methionine [periplasm] -> ADP(3-) [cytosol] + hydron [cytosol] + L-methionine [cytosol] + phosphate [cytosol]
   Genes: OOACHKCM_04614 and OOACHKCM_04613 and OOACHKCM_04615

271. L-methionine tranport out via proton antiport (periplasm)
   hydron [periplasm] + L-methionine [cytosol] -> hydron [cytosol] + L-methionine [periplasm]
   Genes: OOACHKCM_01642 or OOACHKCM_04148

272. L-serine via sodium symport (periplasm)
   sodium(1+) [periplasm] + L-serine [periplasm] -> sodium(1+) [cytosol] + L-serine [cytosol]
   Genes: OOACHKCM_03024

273. L-serine export via facilitated transport
   L-serine [cytosol] -> L-serine [periplasm]
   Genes: OOACHKCM_01371

274. L-serine reversible transport via proton symport (periplasm)
   hydron [periplasm] + L-serine [periplasm] -> hydron [cytosol] + L-serine [cytosol]
   Genes: OOACHKCM_02665 or OOACHKCM_03053

275. L-isoleucine transport via ABC system (periplasm)
   ATP(4-) [cytosol] + H2O [cytosol] + L-isoleucine zwitterion [periplasm] -> ADP(3-) [cytosol] + hydron [cytosol] + L-isoleucine zwitterion [cytosol] + phosphate [cytosol]
   Genes: OOACHKCM_03370 and OOACHKCM_03369 and OOACHKCM_03374 and OOACHKCM_03371 and OOACHKCM_03368

276. L-isoleucine transport out via proton antiport (periplasm)
   hydron [periplasm] + L-isoleucine zwitterion [cytosol] -> hydron [cytosol] + L-isoleucine zwitterion [periplasm]
   Genes: OOACHKCM_04148

277. L-isoleucine reversible transport via proton symport (periplasm)
   hydron [periplasm] + L-isoleucine zwitterion [periplasm] -> hydron [cytosol] + L-isoleucine zwitterion [cytosol]
   Genes: OOACHKCM_00219

278. spermidine transport via ABC system (periplasm), EC 3.6.3.31
   ATP(4-) [cytosol] + H2O [cytosol] + spermidine(3+) [periplasm] -> ADP(3-) [cytosol] + hydron [cytosol] + phosphate [cytosol] + spermidine(3+) [cytosol]
   Genes: (OOACHKCM_01005 and OOACHKCM_01007 and OOACHKCM_01006 and OOACHKCM_01008) or (OOACHKCM_01274 and OOACHKCM_01273 and OOACHKCM_01272 and OOACHKCM_01271)

279. spermidine transport out via proton antiport (periplasm)
   hydron [periplasm] + spermidine(3+) [cytosol] -> hydron [cytosol] + spermidine(3+) [periplasm]
   Genes: OOACHKCM_01448 and OOACHKCM_01447

280. Reduced glutathione via ABC system (periplasm)
   ATP(4-) [cytosol] + glutathionate(1-) [periplasm] + H2O [cytosol] -> ADP(3-) [cytosol] + glutathionate(1-) [cytosol] + hydron [cytosol] + phosphate [cytosol]
   Genes: OOACHKCM_00630 and OOACHKCM_00629 and OOACHKCM_00628 and OOACHKCM_00631

281. glutathione export via ABC system (cytoplasm to periplasm)
   ATP(4-) [cytosol] + glutathionate(1-) [cytosol] + H2O [cytosol] -> ADP(3-) [cytosol] + glutathionate(1-) [periplasm] + hydron [cytosol] + phosphate [cytosol]
   Genes: OOACHKCM_00720 and OOACHKCM_00721

282. glycine transport in via sodium symport (periplasm)
   glycine [periplasm] + sodium(1+) [periplasm] -> glycine [cytosol] + sodium(1+) [cytosol]
   Genes: OOACHKCM_04426

283. glycine transport via facillitated diffusion
   glycine [cytosol] <-> glycine [periplasm]
   Genes: OOACHKCM_03920

284. glycine transport in via proton symport (periplasm)
   glycine [periplasm] + hydron [periplasm] -> glycine [cytosol] + hydron [cytosol]
   Genes: OOACHKCM_01645 or OOACHKCM_04217

285. psicoselysine transport via proton symport (periplasm)
   hydron [periplasm] + psicosyllysine(1+) [periplasm] -> hydron [cytosol] + psicosyllysine(1+) [cytosol]
   Genes: OOACHKCM_03283

286. beta-alanine transport in via proton symport (periplasm)
   beta-alanine [periplasm] + hydron [periplasm] -> beta-alanine [cytosol] + hydron [cytosol]
   Genes: OOACHKCM_04217

287. D-alanine transport in via proton symport (periplasm)
   D-alanine [periplasm] + hydron [periplasm] -> D-alanine [cytosol] + hydron [cytosol]
   Genes: OOACHKCM_04217

288. L-galactonate transport via proton symport (periplasm)
   L-galactonate [periplasm] + hydron [periplasm] -> L-galactonate [cytosol] + hydron [cytosol]
   Genes: OOACHKCM_04371

289. thymine transport out via proton antiport (periplasm)
   hydron [periplasm] + thymine [cytosol] -> hydron [cytosol] + thymine [periplasm]

290. ethanolamine transport in via proton symport
   ethanolaminium(1+) [periplasm] + hydron [periplasm] -> ethanolaminium(1+) [cytosol] + hydron [cytosol]

291. L-alanyl-L-glutamate transport in via proton symport (periplasm)
   L-alanyl-L-glutamate(1-) [periplasm] + hydron [periplasm] -> L-alanyl-L-glutamate(1-) [cytosol] + hydron [cytosol]
   Genes: OOACHKCM_01484 or OOACHKCM_03411 or OOACHKCM_04137 or OOACHKCM_00501

292. L-alanyl-D-glutamate transport in via proton symport (periplasm)
   L-alanyl-D-glutamate(1-) [periplasm] + hydron [periplasm] -> L-alanyl-D-glutamate(1-) [cytosol] + hydron [cytosol]
   Genes: OOACHKCM_00501 or OOACHKCM_01484 or OOACHKCM_03411 or OOACHKCM_04137

293. Biotin transport via proton symport (periplasm)
   biotinate [periplasm] + hydron [periplasm] -> biotinate [cytosol] + hydron [cytosol]

294. D-tartrate transport via proton symport (3 H) (periplasm)
   3 hydron [periplasm] + D-tartrate(2-) [periplasm] -> 3 hydron [cytosol] + D-tartrate(2-) [cytosol]
   Genes: OOACHKCM_04129

295. quorum signal AI-2 exporter
   (2R,4S)-2-methyltetrahydrofuran-2,3,3,4-tetrol [cytosol] -> (2R,4S)-2-methyltetrahydrofuran-2,3,3,4-tetrol [periplasm]
   Genes: OOACHKCM_01449

296. autoinducer-2 ABC transporter
   ATP(4-) [cytosol] + H2O [cytosol] + (2R,4S)-2-methyltetrahydrofuran-2,3,3,4-tetrol [periplasm] -> ADP(3-) [cytosol] + hydron [cytosol] + (2R,4S)-2-methyltetrahydrofuran-2,3,3,4-tetrol [cytosol] + phosphate [cytosol]
   Genes: OOACHKCM_01346 and OOACHKCM_01343 and OOACHKCM_01345 and OOACHKCM_01344

297. cholate transport via proton antiport
   Cholate c [cytosol] + hydron [periplasm] -> Cholate c [periplasm] + hydron [cytosol]
   Genes: OOACHKCM_04351

298. 4-hydroxybenzoate transport out via antiporter
   4-hydroxybenzoate [cytosol] + hydron [periplasm] -> 4-hydroxybenzoate [periplasm] + hydron [cytosol]
   Genes: OOACHKCM_03171 and OOACHKCM_03172

299. uric acid transporter
   hydron [periplasm] + 7H-purine-2,6,8-triol [periplasm] -> hydron [cytosol] + 7H-purine-2,6,8-triol [cytosol]
   Genes: OOACHKCM_02804

300. uridine transport in via proton symport (periplasm)
   hydron [periplasm] + uridine [periplasm] -> hydron [cytosol] + uridine [cytosol]
   Genes: GAP

301. S-methylmethionine permease (periplasm)
   hydron [periplasm] + S-methyl-L-methionine [periplasm] -> hydron [cytosol] + S-methyl-L-methionine [cytosol]
   Genes: GAP